A KEGG organism pathway
Organism: Arthrobacter sp. ATCC 21022 (Prokaryotes > Bacteria > Actinomycetota > Paenarthrobacter)
Derived from the reference map by orthology, which does not show that the pathway is active here.
Only part of this genome's gene assignments is listed here.

[Reactions]
* 7-Methyl-3-oxo-6-octenoyl-CoA => 5-Methylhex-4-enoyl-CoA. 7-Methyl-3-oxo-6-octenoyl-CoA + CoA <=> 5-Methylhex-4-enoyl-CoA + Acetyl-CoA (R08091, EC 2.3.1.16). Catalysed by acetyl-CoA acyltransferase: AUT26_07890.
* (2E)-5-Methylhexa-2,4-dienoyl-CoA => 3-Hydroxy-5-methylhex-4-enoyl-CoA. (2E)-5-Methylhexa-2,4-dienoyl-CoA + H2O <=> 3-Hydroxy-5-methylhex-4-enoyl-CoA (R08093, EC 4.2.1.17). Catalysed by enoyl-CoA hydratase: AUT26_02150.
* 5-Methyl-3-oxo-4-hexenoyl-CoA => 3-Methylcrotonyl-CoA. 5-Methyl-3-oxo-4-hexenoyl-CoA + CoA <=> 3-Methylcrotonyl-CoA + Acetyl-CoA (R08095, EC 2.3.1.16). Catalysed by acetyl-CoA acyltransferase: AUT26_07890.
* cis-2-Methyl-5-isopropylhexa-2,5-dienoyl-CoA => 3-Hydroxy-2,6-dimethyl-5-methylene-heptanoyl-CoA. cis-2-Methyl-5-isopropylhexa-2,5-dienoyl-CoA + H2O <=> 3-Hydroxy-2,6-dimethyl-5-methylene-heptanoyl-CoA (R06411, EC 4.2.1.17). Catalysed by enoyl-CoA hydratase: AUT26_02150.
* trans-2-Methyl-5-isopropylhexa-2,5-dienoyl-CoA => 3-Hydroxy-2,6-dimethyl-5-methylene-heptanoyl-CoA. trans-2-Methyl-5-isopropylhexa-2,5-dienoyl-CoA + H2O <=> 3-Hydroxy-2,6-dimethyl-5-methylene-heptanoyl-CoA (R06412, EC 4.2.1.17). Catalysed by enoyl-CoA hydratase: AUT26_02150.
* Links (R)-(+)-Citronellal and Citronellate. (R)-(+)-Citronellal + NAD+ + H2O <=> Citronellate + NADH + H+ (R08087, EC 1.2.1.-). Catalysed by citronellol/citronellal dehydrogenase: AUT26_06200.
* Links (S)-(-)-Citronellal and Citronellate. (S)-(-)-Citronellal + NAD+ + H2O <=> Citronellate + NADH + H+ (R08096, EC 1.2.1.-). Catalysed by citronellol/citronellal dehydrogenase: AUT26_06200.
* Links beta-Citronellol and (R)-(+)-Citronellal. beta-Citronellol + NAD+ <=> (R)-(+)-Citronellal + NADH + H+ (R10125, EC 1.1.1.-). Catalysed by citronellol/citronellal dehydrogenase: AUT26_06200.
* Links (-)-Citronellol and (S)-(-)-Citronellal. (-)-Citronellol + NAD+ <=> (S)-(-)-Citronellal + NADH + H+ (R10126, EC 1.1.1.-). Catalysed by citronellol/citronellal dehydrogenase: AUT26_06200.

This pathway is Pinene, camphor and geraniol degradation - Arthrobacter sp. ATCC 21022.
KEGG pathway arz00907
Class: Metabolism > Metabolism of terpenoids and polyketides
